One subsystem of EMBL GEMs Cohnella laeviribosi DSM 21336, a genome-scale metabolic model of Cohnella laeviribosi DSM 21336: 105 reactions and 48 genes.
The model file names no subsystems; reactions are grouped by the subsystem or pathway that their identifiers have in BiGG, VMH, KEGG or MetaCyc, so a group may be only a fragment of its pathway.

1. 3-oxoacyl-[acyl-carrier-protein] reductase (n-C4:0), EC 1.1.1.100
   Acetoacetyl-ACP + H+ + Nicotinamide adenine dinucleotide phosphate - reduced <=> (3R)-3-Hydroxyacyl-[acyl-carrier protein] + Nicotinamide adenine dinucleotide phosphate  (cytosol)
   Genes: WP_019005404.1 or WP_019005504.1 or WP_019006600.1 or WP_019006778.1 or WP_019006876.1

2. 3-hydroxyacyl-[acyl-carrier-protein] dehydratase (n-C4:0), EC 4.2.1.58
   (3R)-3-Hydroxyacyl-[acyl-carrier protein] => But-2-enoyl-[acyl-carrier protein] + H2O  (cytosol)

3. Enoyl-[acyl-carrier-protein] reductase (NADH) (n-C4:0), EC 2.3.1.-
   But-2-enoyl-[acyl-carrier protein] + H+ + Nicotinamide adenine dinucleotide - reduced => Butyryl-ACP (n-C4:0ACP) + Nicotinamide adenine dinucleotide  (cytosol)

4. 3-oxoacyl-[acyl-carrier-protein] synthase (n-C6:0), EC 2.3.1.86
   Butyryl-ACP (n-C4:0ACP) + H+ + Malonyl-[acyl-carrier protein] => 3-Oxohexanoyl-[acyl-carrier protein] + Acyl carrier protein + CO2  (cytosol)
   Genes: WP_019003702.1 or WP_019004805.1 or WP_026298012.1

5. 3-oxoacyl-[acyl-carrier-protein] reductase (n-C6:0), EC 2.3.1.86
   3-Oxohexanoyl-[acyl-carrier protein] + H+ + Nicotinamide adenine dinucleotide phosphate - reduced <=> (R)-3-Hydroxyhexanoyl-[acyl-carrier protein] + Nicotinamide adenine dinucleotide phosphate  (cytosol)
   Genes: WP_019005404.1 or WP_019005504.1 or WP_019006600.1 or WP_019006778.1 or WP_019006876.1

6. 3-hydroxyacyl-[acyl-carrier-protein] dehydratase (n-C6:0), EC 4.2.1.59
   (R)-3-Hydroxyhexanoyl-[acyl-carrier protein] => H2O + Trans-Hex-2-enoyl-[acyl-carrier protein]  (cytosol)

7. Enoyl-[acyl-carrier-protein] reductase (NADH) (n-C6:0), EC 2.3.1.-
   H+ + Nicotinamide adenine dinucleotide - reduced + Trans-Hex-2-enoyl-[acyl-carrier protein] => Hexanoyl-ACP (n-C6:0ACP) + Nicotinamide adenine dinucleotide  (cytosol)

8. 3-oxoacyl-[acyl-carrier-protein] synthase (n-C8:0), EC 2.3.1.86
   H+ + Hexanoyl-ACP (n-C6:0ACP) + Malonyl-[acyl-carrier protein] => 3-Oxooctanoyl-[acyl-carrier protein] + Acyl carrier protein + CO2  (cytosol)
   Genes: WP_019003702.1 or WP_019004805.1 or WP_026298012.1

9. 3-oxoacyl-[acyl-carrier-protein] reductase (n-C8:0), EC 2.3.1.86
   3-Oxooctanoyl-[acyl-carrier protein] + H+ + Nicotinamide adenine dinucleotide phosphate - reduced <=> (R)-3-Hydroxyoctanoyl-[acyl-carrier protein] + Nicotinamide adenine dinucleotide phosphate  (cytosol)
   Genes: WP_019005404.1 or WP_019005504.1 or WP_019006600.1 or WP_019006778.1 or WP_019006876.1

10. 3-hydroxyacyl-[acyl-carrier-protein] dehydratase (n-C8:0), EC 4.2.1.59
   (R)-3-Hydroxyoctanoyl-[acyl-carrier protein] => H2O + Trans-Oct-2-enoyl-[acyl-carrier protein]  (cytosol)

11. Enoyl-[acyl-carrier-protein] reductase (NADH) (n-C8:0), EC 2.3.1.-
   H+ + Nicotinamide adenine dinucleotide - reduced + Trans-Oct-2-enoyl-[acyl-carrier protein] => Nicotinamide adenine dinucleotide + Octanoyl-ACP (n-C8:0ACP)  (cytosol)

12. 3-oxoacyl-[acyl-carrier-protein] synthase (n-C10:0), EC 2.3.1.86
   H+ + Malonyl-[acyl-carrier protein] + Octanoyl-ACP (n-C8:0ACP) => 3-Oxodecanoyl-[acyl-carrier protein] + Acyl carrier protein + CO2  (cytosol)
   Genes: WP_019003702.1 or WP_019004805.1 or WP_026298012.1

13. 3-oxoacyl-[acyl-carrier-protein] reductase (n-C10:0), EC 2.3.1.86
   3-Oxodecanoyl-[acyl-carrier protein] + H+ + Nicotinamide adenine dinucleotide phosphate - reduced <=> (R)-3-Hydroxydecanoyl-[acyl-carrier protein] + Nicotinamide adenine dinucleotide phosphate  (cytosol)
   Genes: WP_019005404.1 or WP_019005504.1 or WP_019006600.1 or WP_019006778.1 or WP_019006876.1

14. 3-hydroxyacyl-[acyl-carrier-protein] dehydratase (n-C10:0), EC 4.2.1.59
   (R)-3-Hydroxydecanoyl-[acyl-carrier protein] => H2O + Trans-Dec-2-enoyl-[acyl-carrier protein]  (cytosol)

15. Enoyl-[acyl-carrier-protein] reductase (NADPH) (n-C10:0), EC 2.3.1.86
   H+ + Nicotinamide adenine dinucleotide phosphate - reduced + Trans-Dec-2-enoyl-[acyl-carrier protein] => Decanoyl-ACP (n-C10:0ACP) + Nicotinamide adenine dinucleotide phosphate  (cytosol)

16. 3-oxoacyl-[acyl-carrier-protein] synthase (n-C12:0), EC 2.3.1.86
   Decanoyl-ACP (n-C10:0ACP) + H+ + Malonyl-[acyl-carrier protein] => 3-Oxododecanoyl-[acyl-carrier protein] + Acyl carrier protein + CO2  (cytosol)
   Genes: WP_019003702.1 or WP_019004805.1 or WP_026298012.1

17. 3-oxoacyl-[acyl-carrier-protein] reductase (n-C12:0), EC 2.3.1.86
   3-Oxododecanoyl-[acyl-carrier protein] + H+ + Nicotinamide adenine dinucleotide phosphate - reduced <=> (R)-3-Hydroxydodecanoyl-[acyl-carrier protein] + Nicotinamide adenine dinucleotide phosphate  (cytosol)
   Genes: WP_019005404.1 or WP_019005504.1 or WP_019006600.1 or WP_019006778.1 or WP_019006876.1

18. Acyl-[acyl-carrier-protein] synthetase (n-C14:0), EC 6.2.1.20
   Acyl carrier protein + ATP + Tetradecanoate (n-C14:0) => AMP + Myristoyl-ACP (n-C14:0ACP) + Diphosphate  (cytosol)

19. 3-oxoacyl-[acyl-carrier-protein] synthase (n-C16:0), EC 2.3.1.86
   H+ + Malonyl-[acyl-carrier protein] + Myristoyl-ACP (n-C14:0ACP) => 3-Oxohexadecanoyl-[acyl-carrier protein] + Acyl carrier protein + CO2  (cytosol)
   Genes: WP_019003702.1 or WP_019004805.1 or WP_026298012.1

20. 3-oxoacyl-[acyl-carrier-protein] reductase (n-C16:0), EC 2.3.1.86
   3-Oxohexadecanoyl-[acyl-carrier protein] + H+ + Nicotinamide adenine dinucleotide phosphate - reduced <=> R-3-hydroxypalmitoyl-[acyl-carrier protein] + Nicotinamide adenine dinucleotide phosphate  (cytosol)
   Genes: WP_019005404.1 or WP_019005504.1 or WP_019006600.1 or WP_019006778.1 or WP_019006876.1

21. 3-hydroxyacyl-[acyl-carrier-protein] dehydratase (n-C16:0), EC 4.2.1.59
   R-3-hydroxypalmitoyl-[acyl-carrier protein] => H2O + Trans-Hexadec-2-enoyl-[acyl-carrier protein]  (cytosol)

22. Enoyl-[acyl-carrier-protein] reductase (NADPH) (n-C16:0), EC 1.3.1.10
   H+ + Nicotinamide adenine dinucleotide phosphate - reduced + Trans-Hexadec-2-enoyl-[acyl-carrier protein] => Nicotinamide adenine dinucleotide phosphate + Palmitoyl-ACP (n-C16:0ACP)  (cytosol)

23. 3-oxoacyl-[acyl-carrier-protein] synthase (n-C18:0), EC 2.3.1.41
   H+ + Malonyl-[acyl-carrier protein] + Palmitoyl-ACP (n-C16:0ACP) => 3-Oxooctadecanoyl-[acyl-carrier protein] + Acyl carrier protein + CO2  (cytosol)
   Genes: WP_019003702.1 or WP_019004805.1 or WP_026298012.1

24. 3-oxoacyl-[acyl-carrier-protein] reductase (n-C18:0), EC 1.1.1.100
   3-Oxooctadecanoyl-[acyl-carrier protein] + H+ + Nicotinamide adenine dinucleotide phosphate - reduced <=> (R)-3-Hydroxyoctadecanoyl-[acyl-carrier protein] + Nicotinamide adenine dinucleotide phosphate  (cytosol)
   Genes: WP_019005404.1 or WP_019005504.1 or WP_019006600.1 or WP_019006778.1 or WP_019006876.1

25. 3-hydroxyacyl-[acyl-carrier-protein] dehydratase (n-C18:0), EC 4.2.1.61
   (R)-3-Hydroxyoctadecanoyl-[acyl-carrier protein] => H2O + Trans-octadec-2-enoyl-[acyl-carrier protein]  (cytosol)

26. Enoyl-[acyl-carrier-protein] reductase (NADH) (n-C18:0), EC 1.3.1.9
   H+ + Nicotinamide adenine dinucleotide - reduced + Trans-octadec-2-enoyl-[acyl-carrier protein] => Nicotinamide adenine dinucleotide + Octadecanoyl-ACP (n-C18:0ACP)  (cytosol)

27. Acyl-[acyl-carrier-protein] synthetase  (n-C14:1), EC 6.2.1.20
   Acyl carrier protein + ATP + Tetradecenoate (n-C14:1) => AMP + Diphosphate + Cis-tetradec-7-enoyl-[acyl-carrier protein] (n-C14:1)  (cytosol)

28. 3-oxoacyl-[acyl-carrier-protein] synthase (n-C16:1), EC 2.3.1.41
   H+ + Malonyl-[acyl-carrier protein] + Cis-tetradec-7-enoyl-[acyl-carrier protein] (n-C14:1) => 3-oxo-cis-palm-9-eoyl-[acyl-carrier protein] + Acyl carrier protein + CO2  (cytosol)
   Genes: WP_019003702.1 or WP_019004805.1 or WP_026298012.1

29. 3-oxoacyl-[acyl-carrier-protein] reductase (n-C16:1), EC 1.1.1.100
   3-oxo-cis-palm-9-eoyl-[acyl-carrier protein] + H+ + Nicotinamide adenine dinucleotide phosphate - reduced => (R)-3-hydroxy-cis-palm-9-eoyl-[acyl-carrier protein] + Nicotinamide adenine dinucleotide phosphate  (cytosol)
   Genes: WP_019005404.1 or WP_019005504.1 or WP_019006600.1 or WP_019006778.1 or WP_019006876.1

30. 3-hydroxyacyl-[acyl-carrier-protein] dehydratase (n-C16:1), EC 4.2.1.61
   (R)-3-hydroxy-cis-palm-9-eoyl-[acyl-carrier protein] => H2O + Trans-3-cis-9-palmitoleoyl-[acyl-carrier protein]  (cytosol)

31. Enoyl-[acyl-carrier-protein] reductase (NADH) (n-C16:1), EC 1.3.1.9
   H+ + Nicotinamide adenine dinucleotide - reduced + Trans-3-cis-9-palmitoleoyl-[acyl-carrier protein] => Cis-hexadec-9-enoyl-[acyl-carrier protein] (n-C16:1) + Nicotinamide adenine dinucleotide  (cytosol)

32. 3-oxoacyl-[acyl-carrier-protein] synthase (n-C18:1), EC 2.3.1.179
   H+ + Cis-hexadec-9-enoyl-[acyl-carrier protein] (n-C16:1) + Malonyl-[acyl-carrier protein] => 3-oxo-cis-vacc-11-enoyl-[acyl-carrier protein] + Acyl carrier protein + CO2  (cytosol)
   Genes: WP_019003702.1 or WP_019004805.1 or WP_026298012.1

33. 3-oxoacyl-[acyl-carrier-protein] reductase (n-C18:1), EC 1.1.1.100
   3-oxo-cis-vacc-11-enoyl-[acyl-carrier protein] + H+ + Nicotinamide adenine dinucleotide phosphate - reduced => (R)-3-hydroxy-cis-vacc-11-enoyl-[acyl-carrier protein] + Nicotinamide adenine dinucleotide phosphate  (cytosol)
   Genes: WP_019005404.1 or WP_019005504.1 or WP_019006600.1 or WP_019006778.1 or WP_019006876.1

34. 3-hydroxyacyl-[acyl-carrier-protein] dehydratase (n-C18:1), EC 4.2.1.61
   (R)-3-hydroxy-cis-vacc-11-enoyl-[acyl-carrier protein] => H2O + Trans-3-cis-11-vacceoyl-[acyl-carrier protein]  (cytosol)

35. Enoyl-[acyl-carrier-protein] reductase (NADH) (n-C18:1), EC 1.3.1.9
   H+ + Nicotinamide adenine dinucleotide - reduced + Trans-3-cis-11-vacceoyl-[acyl-carrier protein] => Nicotinamide adenine dinucleotide + Cis-octadec-11-enoyl-[acyl-carrier protein] (n-C18:1)  (cytosol)

36. Acyl-[acyl-carrier-protein] synthetase  (n-C16:0), EC 6.2.1.20
   Acyl carrier protein + ATP + Hexadecanoate (n-C16:0) => AMP + Palmitoyl-ACP (n-C16:0ACP) + Diphosphate  (cytosol)

37. Acyl-[acyl-carrier-protein] synthetase  (n-C16:1)
   Acyl carrier protein + ATP + Hexadecenoate (n-C16:1) => AMP + Cis-hexadec-9-enoyl-[acyl-carrier protein] (n-C16:1) + Diphosphate  (cytosol)

38. Acyl-[acyl-carrier-protein] synthetase  (n-C18:1)
   Acyl carrier protein + ATP + Octadecenoate (n-C18:1) => AMP + Cis-octadec-11-enoyl-[acyl-carrier protein] (n-C18:1) + Diphosphate  (cytosol)

39. Acyl-[acyl-carrier-protein] synthetase  (n-C18:0), EC 6.2.1.20
   Acyl carrier protein + ATP + Octadecanoate (n-C18:0) => AMP + Octadecanoyl-ACP (n-C18:0ACP) + Diphosphate  (cytosol)

40. Acyl-[acyl-carrier-protein] synthetase  (n-C12:0), EC 6.2.1.
   Acyl carrier protein + ATP + Dodecanoate (n-C12:0) => AMP + Dodecanoyl-ACP (n-C12:0ACP) + Diphosphate  (cytosol)

41. 3-oxoacyl-[acyl-carrier-protein] synthase (n-C14:0), EC 2.3.1.86
   Dodecanoyl-ACP (n-C12:0ACP) + H+ + Malonyl-[acyl-carrier protein] => 3-Oxotetradecanoyl-[acyl-carrier protein] + Acyl carrier protein + CO2  (cytosol)
   Genes: WP_019003702.1 or WP_019004805.1 or WP_026298012.1

42. 3-oxoacyl-[acyl-carrier-protein] reductase (n-C14:0), EC 2.3.1.86
   3-Oxotetradecanoyl-[acyl-carrier protein] + H+ + Nicotinamide adenine dinucleotide phosphate - reduced <=> (R)-3-Hydroxytetradecanoyl-[acyl-carrier protein] + Nicotinamide adenine dinucleotide phosphate  (cytosol)
   Genes: WP_019005404.1 or WP_019005504.1 or WP_019006600.1 or WP_019006778.1 or WP_019006876.1

43. Acyl-[acyl-carrier-protein] synthetase  (n-C8:0), EC 6.2.1.
   Acyl carrier protein + ATP + Octanoate (n-C8:0) => AMP + Octanoyl-ACP (n-C8:0ACP) + Diphosphate  (cytosol)

44. Trans-2-decenoyl-ACP isomerase
   Trans-Dec-2-enoyl-[acyl-carrier protein] <=> Cis-dec-3-enoyl-[acyl-carrier protein] (n-C10:1)  (cytosol)

45. 3-oxoacyl-[acyl-carrier-protein] synthase (n-C12:1), EC 2.3.1.41
   Cis-dec-3-enoyl-[acyl-carrier protein] (n-C10:1) + H+ + Malonyl-[acyl-carrier protein] => 3-oxo-cis-dodec-5-enoyl-[acyl-carrier protein] + Acyl carrier protein + CO2  (cytosol)
   Genes: WP_019003702.1 or WP_019004805.1 or WP_026298012.1

46. 3-oxoacyl-[acyl-carrier-protein] reductase (n-C12:1), EC 1.1.1.100
   3-oxo-cis-dodec-5-enoyl-[acyl-carrier protein] + H+ + Nicotinamide adenine dinucleotide phosphate - reduced => (R)-3-hydroxy-cis-dodec-5-enoyl-[acyl-carrier protein] + Nicotinamide adenine dinucleotide phosphate  (cytosol)
   Genes: WP_019005404.1 or WP_019005504.1 or WP_019006600.1 or WP_019006778.1 or WP_019006876.1

47. 3-hydroxyacyl-[acyl-carrier-protein] dehydratase (n-C12:1), EC 4.2.1.61
   (R)-3-hydroxy-cis-dodec-5-enoyl-[acyl-carrier protein] => H2O + Trans-3-cis-5-dodecenoyl-[acyl-carrier protein]  (cytosol)

48. Enoyl-[acyl-carrier-protein] reductase (NADH) (n-C12:1), EC 1.3.1.9
   H+ + Nicotinamide adenine dinucleotide - reduced + Trans-3-cis-5-dodecenoyl-[acyl-carrier protein] => Cis-dodec-5-enoyl-[acyl-carrier protein] (n-C12:1) + Nicotinamide adenine dinucleotide  (cytosol)

49. 3-oxoacyl-[acyl-carrier-protein] synthase (n-C14:1), EC 2.3.1.41
   Cis-dodec-5-enoyl-[acyl-carrier protein] (n-C12:1) + H+ + Malonyl-[acyl-carrier protein] => 3-oxo-cis-myristol-7-eoyl-[acyl-carrier protein] + Acyl carrier protein + CO2  (cytosol)
   Genes: WP_019003702.1 or WP_019004805.1 or WP_026298012.1

50. 3-oxoacyl-[acyl-carrier-protein] reductase (n-C14:1), EC 1.1.1.100
   3-oxo-cis-myristol-7-eoyl-[acyl-carrier protein] + H+ + Nicotinamide adenine dinucleotide phosphate - reduced => (R)-3-hydroxy-cis-myristol-7-eoyl-[acyl-carrier protein] + Nicotinamide adenine dinucleotide phosphate  (cytosol)
   Genes: WP_019005404.1 or WP_019005504.1 or WP_019006600.1 or WP_019006778.1 or WP_019006876.1

51. 3-hydroxyacyl-[acyl-carrier-protein] dehydratase (n-C14:1), EC 4.2.1.61
   (R)-3-hydroxy-cis-myristol-7-eoyl-[acyl-carrier protein] => H2O + Trans-3-cis-7-myristoleoyl-[acyl-carrier protein]  (cytosol)

52. Enoyl-[acyl-carrier-protein] reductase (NADH) (n-C14:1), EC 1.3.1.9
   H+ + Nicotinamide adenine dinucleotide - reduced + Trans-3-cis-7-myristoleoyl-[acyl-carrier protein] => Nicotinamide adenine dinucleotide + Cis-tetradec-7-enoyl-[acyl-carrier protein] (n-C14:1)  (cytosol)

53. D-alanine-D-alanine ligase (reversible), EC 6.3.2.4
   2 D-Alanine + ATP <=> ADP + D-Alanyl-D-alanine + H+ + Phosphate  (cytosol)
   Genes: WP_019005183.1 or WP_019007716.1

54. UDP-N-acetylmuramoyl-L-alanyl-D-glutamyl-meso-2,6-diaminopimeloyl-D-alanyl-D-alanine synthetase, EC 6.3.2.10
   D-Alanyl-D-alanine + ATP + UDP-N-acetylmuramoyl-L-alanyl-D-gamma-glutamyl-meso-2,6-diaminopimelate => ADP + H+ + Phosphate + UDP-N-acetylmuramoyl-L-alanyl-D-glutamyl-meso-2,6-diaminopimeloyl-D-alanyl-D-alanine  (cytosol)
   Genes: WP_019005190.1

55. Phospho-N-acetylmuramoyl-pentapeptide-transferase (meso-2,6-diaminopimelate), EC 2.7.8.13
   Undecaprenyl phosphate + UDP-N-acetylmuramoyl-L-alanyl-D-glutamyl-meso-2,6-diaminopimeloyl-D-alanyl-D-alanine => Undecaprenyl-diphospho-N-acetylmuramoyl-L-alanyl-D-glutamyl-meso-2,6-diaminopimeloyl-D-alanyl-D-alanine + UMP  (cytosol)
   Genes: WP_019005189.1

56. UDP-N-acetylglucosamine-N-acetylmuramyl-(pentapeptide)pyrophosphoryl-undecaprenol N-acetylglucosamine transferase, EC 2.4.1.227
   UDP-N-acetyl-D-glucosamine + Undecaprenyl-diphospho-N-acetylmuramoyl-L-alanyl-D-glutamyl-meso-2,6-diaminopimeloyl-D-alanyl-D-alanine => H+ + Undecaprenyl-diphospho-N-acetylmuramoyl-(N-acetylglucosamine)-L-ala-D-glu-meso-2,6-diaminopimeloyl-D-ala-D-ala + UDP  (cytosol)
   Genes: WP_019005186.1 or WP_019006299.1

57. Ethanolamine ammonia-lyase, EC 4.3.1.7
   Ethanolamine => Acetaldehyde + Ammonium  (cytosol)

58. Fatty-acid-CoA thioesterase (octanoate)
   H2O + Octanoyl-CoA (n-C8:0CoA) => Coenzyme A + H+ + Octanoate (n-C8:0)  (cytosol)

59. Fatty-acid-CoA ligase (dodecanoate transport via vectoral Co-A coupling)
   ATP [cytosol] + Coenzyme A [cytosol] + Dodecanoate (n-C12:0) [periplasm] + H+ [periplasm] => AMP [cytosol] + Dodecanoyl-CoA (n-C12:0CoA) [cytosol] + H+ [cytosol] + Diphosphate [cytosol]
   Genes: WP_019006579.1

60. Fatty-acid-CoA thioesterase (dodecanoate), EC 3.1.2.2
   Dodecanoyl-CoA (n-C12:0CoA) + H2O => Coenzyme A + Dodecanoate (n-C12:0) + H+  (cytosol)

61. Fatty-acid-CoA ligase (tetradecanoate transport via vectoral Co-A coupling)
   ATP [cytosol] + Coenzyme A [cytosol] + H+ [periplasm] + Tetradecanoate (n-C14:0) [periplasm] => AMP [cytosol] + H+ [cytosol] + Diphosphate [cytosol] + Tetradecanoyl-CoA (n-C14:0CoA) [cytosol]
   Genes: WP_019006579.1

62. Fatty-acid-CoA thioesterase (tetradecanoate), EC 3.1.2.2
   H2O + Tetradecanoyl-CoA (n-C14:0CoA) => Coenzyme A + H+ + Tetradecanoate (n-C14:0)  (cytosol)
   Genes: WP_019006766.1

63. Fatty-acid-CoA ligase (hexadecanoate transport via vectoral Co-A coupling)
   ATP [cytosol] + Coenzyme A [cytosol] + H+ [periplasm] + Hexadecanoate (n-C16:0) [periplasm] => AMP [cytosol] + H+ [cytosol] + Palmitoyl-CoA (n-C16:0CoA) [cytosol] + Diphosphate [cytosol]
   Genes: WP_019006579.1

64. Fatty-acid-CoA thioesterase (hexadecanoate), EC 3.1.2.22
   H2O + Palmitoyl-CoA (n-C16:0CoA) => Coenzyme A + H+ + Hexadecanoate (n-C16:0)  (cytosol)
   Genes: WP_019006766.1

65. Fatty-acid-CoA ligase (hexadecenoate transport via vectoral Co-A coupling)
   ATP [cytosol] + Coenzyme A [cytosol] + H+ [periplasm] + Hexadecenoate (n-C16:1) [periplasm] => AMP [cytosol] + H+ [cytosol] + Hexadecenoyl-CoA (n-C16:1CoA) [cytosol] + Diphosphate [cytosol]
   Genes: WP_019006579.1

66. Fatty-acid-CoA thioesterase (hexadecenoate)
   H2O + Hexadecenoyl-CoA (n-C16:1CoA) => Coenzyme A + H+ + Hexadecenoate (n-C16:1)  (cytosol)
   Genes: WP_019006766.1

67. Fatty-acid-CoA ligase (octadecanoate transport via vectoral Co-A coupling)
   ATP [cytosol] + Coenzyme A [cytosol] + H+ [periplasm] + Octadecanoate (n-C18:0) [periplasm] => AMP [cytosol] + H+ [cytosol] + Diphosphate [cytosol] + Stearoyl-CoA (n-C18:0CoA) [cytosol]
   Genes: WP_019006579.1

68. Fatty-acid-CoA ligase (octadecenoate transport via vectoral Co-A coupling)
   ATP [cytosol] + Coenzyme A [cytosol] + H+ [periplasm] + Octadecenoate (n-C18:1) [periplasm] => AMP [cytosol] + H+ [cytosol] + Octadecenoyl-CoA (n-C18:1CoA) [cytosol] + Diphosphate [cytosol]
   Genes: WP_019006579.1

69. Fatty-acid-CoA thioesterase (octadecenoate)
   H2O + Octadecenoyl-CoA (n-C18:1CoA) => Coenzyme A + H+ + Octadecenoate (n-C18:1)  (cytosol)

70. Fatty-acid-CoA ligase (hexanoate transport via vectoral Co-A coupling)
   ATP [cytosol] + Coenzyme A [cytosol] + H+ [periplasm] + Hexanoate (n-C6:0) [periplasm] => AMP [cytosol] + H+ [cytosol] + Hexanoyl-CoA (n-C6:0CoA) [cytosol] + Diphosphate [cytosol]
   Genes: WP_019006579.1

71. Glucosamine-1-phosphate N-acetyltransferase, EC 2.3.1.157
   Acetyl-CoA + D-Glucosamine 1-phosphate => N-Acetyl-D-glucosamine 1-phosphate + Coenzyme A + H+  (cytosol)
   Genes: WP_019005311.1 or WP_019006072.1

72. UDP-N-acetylglucosamine diphosphorylase, EC 2.7.7.23
   N-Acetyl-D-glucosamine 1-phosphate + H+ + UTP => Diphosphate + UDP-N-acetyl-D-glucosamine  (cytosol)
   Genes: WP_019005311.1 or WP_019006072.1

73. UDP-N-acetylglucosamine 1-carboxyvinyltransferase, EC 2.5.1.7
   Phosphoenolpyruvate + UDP-N-acetyl-D-glucosamine => Phosphate + UDP-N-acetyl-3-O-(1-carboxyvinyl)-D-glucosamine  (cytosol)
   Genes: WP_019005184.1 or WP_019006819.1 or WP_019007486.1

74. UDP-N-acetylenolpyruvoylglucosamine reductase, EC 1.3.1.98
   H+ + Nicotinamide adenine dinucleotide phosphate - reduced + UDP-N-acetyl-3-O-(1-carboxyvinyl)-D-glucosamine => Nicotinamide adenine dinucleotide phosphate + UDP-N-acetylmuramate  (cytosol)
   Genes: WP_019005185.1

75. UDP-N-acetylmuramoyl-L-alanine synthetase, EC 6.3.2.8
   L-Alanine + ATP + UDP-N-acetylmuramate => ADP + H+ + Phosphate + UDP-N-acetylmuramoyl-L-alanine  (cytosol)
   Genes: WP_051088292.1

76. UDP-N-acetylmuramoyl-L-alanyl-D-glutamate synthetase, EC 6.3.2.9
   ATP + D-Glutamate + UDP-N-acetylmuramoyl-L-alanine => ADP + H+ + Phosphate + UDP-N-acetylmuramoyl-L-alanyl-D-glutamate  (cytosol)
   Genes: WP_020621272.1

77. UDP-N-acetylmuramoyl-L-alanyl-D-glutamyl-meso-2,6-diaminopimelate synthetase, EC 6.3.2.13
   Meso-2,6-Diaminoheptanedioate + ATP + UDP-N-acetylmuramoyl-L-alanyl-D-glutamate => ADP + H+ + Phosphate + UDP-N-acetylmuramoyl-L-alanyl-D-gamma-glutamyl-meso-2,6-diaminopimelate  (cytosol)
   Genes: WP_019005191.1

78. Alpha-D-glucose cytidylyltransferase, EC 2.7.7.33
   CTP + D-Glucose 1-phosphate + H+ <=> Diphosphate + CDP-glucose  (cytosol)

79. CDP glucose 4 6 dehydratase, EC 4.2.1.45
   CDP-glucose => H2O + CDP-4-dehydro-6-deoxy-D-glucose  (cytosol)

80. CDP 4 dehydro 6 deoxyglucose reductase
   H+ + Nicotinamide adenine dinucleotide - reduced + CDP-4-dehydro-6-deoxy-D-glucose => H2O + Nicotinamide adenine dinucleotide + CDP-4-dehydro-3-6-dideoxy-D-glucose  (cytosol)

81. CDP abequose synthase
   H+ + Nicotinamide adenine dinucleotide - reduced + CDP-4-dehydro-3-6-dideoxy-D-glucose => Nicotinamide adenine dinucleotide + CDP-abequose  (cytosol)

82. Glucose-1-phosphate thymidylyltransferase, EC 2.7.7.24
   DTTP + D-Glucose 1-phosphate + H+ => DTDPglucose + Diphosphate  (cytosol)
   Genes: WP_026298181.1 or WP_033396374.1

83. DTDPglucose 4,6-dehydratase, EC 4.2.1.46
   DTDPglucose => DTDP-4-dehydro-6-deoxy-D-glucose + H2O  (cytosol)
   Genes: WP_019005316.1 or WP_019005362.1 or WP_019005370.1

84. DTDP-4-dehydrorhamnose 3,5-epimerase, EC 5.1.3.13
   DTDP-4-dehydro-6-deoxy-D-glucose => DTDP-4-dehydro-6-deoxy-L-mannose  (cytosol)
   Genes: WP_019005363.1

85. DTDP-4-dehydrorhamnose reductase, EC 1.1.1.133
   DTDP-4-dehydro-6-deoxy-L-mannose + H+ + Nicotinamide adenine dinucleotide phosphate - reduced => DTDP-L-rhamnose + Nicotinamide adenine dinucleotide phosphate  (cytosol)
   Genes: WP_019005361.1

86. UTP-glucose-1-phosphate uridylyltransferase (irreversible), EC 2.7.7.9
   D-Glucose 1-phosphate + H+ + UTP => Diphosphate + UDPglucose  (cytosol)
   Genes: WP_019005268.1

87. UDPglucose 6-dehydrogenase, EC 1.1.1.22
   H2O + 2 Nicotinamide adenine dinucleotide + UDPglucose => 3 H+ + 2 Nicotinamide adenine dinucleotide - reduced + UDP-D-glucuronate  (cytosol)
   Genes: WP_019005346.1 or WP_019007165.1 or WP_083932044.1

88. Glutamine-fructose-6-phosphate transaminase, EC 2.6.1.16
   D-Fructose 6-phosphate + L-Glutamine => D-Glucosamine 6-phosphate + L-Glutamate  (cytosol)
   Genes: WP_019006249.1 or WP_019007534.1

89. Phosphoglucosamine mutase, EC 5.4.2.10
   D-Glucosamine 1-phosphate <=> D-Glucosamine 6-phosphate  (cytosol)
   Genes: WP_019007536.1

90. Glutamate racemase, EC 5.1.1.3
   D-Glutamate <=> L-Glutamate  (cytosol)
   Genes: WP_019005718.1 or WP_026298056.1

91. Murein D,D-carboxypeptidase (murein5p3p) (periplasm), EC 3.4.16.4
   H2O + Two linked disacharide pentapeptide and tripeptide murein units (uncrosslinked, middle of chain) => D-Alanine + Two linked disacharide tetrapeptide and tripeptide murein units (uncrosslinked, middle of chain)  (extracellular space)
   Genes: WP_019006499.1

92. Murein polymerizing transglycosylase
   2 Undecaprenyl-diphospho-N-acetylmuramoyl-(N-acetylglucosamine)-L-ala-D-glu-meso-2,6-diaminopimeloyl-D-ala-D-ala => 2 H+ + Two linked disacharide pentapeptide murein units (uncrosslinked, middle of chain) + 2 Undecaprenyl diphosphate  (extracellular space)
   Genes: WP_019007082.1

93. Murein crosslinking transpeptidase 1A:(A2pm->D-ala) (periplasm)
   Two linked disacharide pentapeptide murein units (uncrosslinked, middle of chain) => D-Alanine + Two disacharide linked murein units, pentapeptide crosslinked tetrapeptide (A2pm->D-ala) (middle of chain)  (extracellular space)
   Genes: WP_019007082.1

94. Murein D,D-carboxypeptidase (murein5px4p) (periplasm), EC 3.4.16.4
   H2O + Two disacharide linked murein units, pentapeptide crosslinked tetrapeptide (A2pm->D-ala) (middle of chain) => D-Alanine + Two disacharide linked murein units, tetrapeptide corsslinked tetrapeptide (A2pm->D-ala) (middle of chain)  (extracellular space)
   Genes: WP_019006499.1

95. Murein crosslinking transpeptidase 1B:(A2pm->A2pm) (periplasm)
   Two linked disacharide pentapeptide murein units (uncrosslinked, middle of chain) => D-Alanyl-D-alanine + Two disacharide linked murein units, pentapeptide corsslinked tripeptide (A2pm->A2pm) (middle of chain)  (extracellular space)
   Genes: WP_019007082.1

96. Murein D,D-carboxypeptidase (murein5p5p) (periplasm), EC 3.4.16.4
   H2O + Two linked disacharide pentapeptide murein units (uncrosslinked, middle of chain) => D-Alanine + Two linked disacharide pentapeptide and tetrapeptide murein units (uncrosslinked, middle of chain)  (extracellular space)
   Genes: WP_019006499.1

97. Murein D,D-carboxypeptidase (murein5p4p) (periplasm), EC 3.4.16.4
   H2O + Two linked disacharide pentapeptide and tetrapeptide murein units (uncrosslinked, middle of chain) => D-Alanine + Two linked disacharide tetrapeptide murein units (uncrosslinked, middle of chain)  (extracellular space)
   Genes: WP_019006499.1

98. Murein polymerizing transglycosylase 2 (three linked units)
   Two linked disacharide pentapeptide murein units (uncrosslinked, middle of chain) + Undecaprenyl-diphospho-N-acetylmuramoyl-(N-acetylglucosamine)-L-ala-D-glu-meso-2,6-diaminopimeloyl-D-ala-D-ala => H+ + Three linked disacharide pentapeptide murein units (uncrosslinked, middle of chain) + Undecaprenyl diphosphate  (extracellular space)
   Genes: WP_019007082.1

99. Murein crosslinking transpeptidase 1A:(A2pm->D-ala) (periplasm)
   Three linked disacharide pentapeptide murein units (uncrosslinked, middle of chain) => 2 D-Alanine + Three disacharide linked murein units (pentapeptide crosslinked tetrapeptide (A2pm->D-ala) tetrapeptide corsslinked tetrapeptide (A2pm->D-ala)) (middle of chain)  (extracellular space)
   Genes: WP_019007082.1

100. Murein D,D-carboxypeptidase (murein5px4px4p) (periplasm), EC 3.4.16.4
   H2O + Three disacharide linked murein units (pentapeptide crosslinked tetrapeptide (A2pm->D-ala) tetrapeptide corsslinked tetrapeptide (A2pm->D-ala)) (middle of chain) => D-Alanine + Three disacharide linked murein units (tetrapeptide crosslinked tetrapeptide (A2pm->D-ala) & tetrapeptide corsslinked tetrapeptide (A2pm->D-ala)) (middle of chain)  (extracellular space)
   Genes: WP_019006499.1

101. O-antigen Acetyl-Transferase
   Acetyl-CoA + Undecaprenyl diphosphate galactose-rhamnose-mannose-abequose => Coenzyme A + Undecaprenyl diphosphate galactose-rhamnose-mannose-abequose-acetyl  (cytosol)

102. Undecaprenyl-diphosphatase
   H2O + Undecaprenyl diphosphate => H+ + Phosphate + Undecaprenyl phosphate  (cytosol)
   Genes: WP_019006331.1 or WP_019006624.1

103. Undecaprenyl phosphate transport (external to cytoplasm)
   Undecaprenyl phosphate [extracellular space] => Undecaprenyl phosphate [cytosol]

104. GDP-mannose phyrophosphatase, EC 3.6.1.21
   GDP-D-mannose + H2O => GMP + 2 H+ + D-Mannose 1-phosphate  (cytosol)

105. Mannose-1-phosphate guanylyltransferase (GDP), EC 2.7.7.22
   GDP + H+ + D-Mannose 1-phosphate => GDP-D-mannose + Phosphate  (cytosol)
   Genes: WP_019005311.1 or WP_019005864.1 or WP_019007115.1 or WP_020621276.1

Genes: WP_019005404.1, WP_019005504.1, WP_019006600.1, WP_019006778.1, WP_019006876.1, WP_019003702.1, WP_019004805.1, WP_026298012.1, WP_019005183.1, WP_019007716.1, WP_019006766.1, WP_019006579.1, WP_019005311.1, WP_019006072.1, WP_026298181.1, WP_033396374.1, WP_019005268.1, WP_019006249.1, WP_019007534.1, WP_019005718.1, WP_026298056.1, WP_019005864.1, WP_019007115.1, WP_020621276.1, WP_019007082.1, WP_019006499.1, WP_019005189.1, WP_019007536.1, WP_019005363.1, WP_019005361.1, WP_019005316.1, WP_019005362.1, WP_019005370.1, WP_019005191.1, WP_019005184.1, WP_019006819.1, WP_019007486.1, WP_019005186.1, WP_019006299.1, WP_020621272.1, WP_051088292.1, WP_019005185.1, WP_019006331.1, WP_019006624.1, WP_019005346.1, WP_019007165.1, WP_083932044.1, WP_019005190.1

Subsystem: Cell Envelope Biosynthesis